# Glycerolipid metabolism - Helicobacter pylori oki828
KEGG pathway hpyh00561
Organism: Helicobacter pylori oki828 (Prokaryotes > Bacteria > Campylobacterota > Helicobacter)
Derived from the reference map by orthology, which does not show that the pathway is active here.
Class: Metabolism > Lipid metabolism

[Reactions]
1-Acyl-sn-glycerol 3-phosphate => Phosphatidate. Phosphatidate + CoA <=> 1-Acyl-sn-glycerol 3-phosphate + Acyl-CoA (R02241, EC 2.3.1.51). Catalysed by 1-acyl-sn-glycerol-3-phosphate acyltransferase: HPOKI828_06835.
Acyl phosphate + sn-Glycerol 3-phosphate => 1-Acyl-sn-glycerol 3-phosphate. Acyl phosphate + sn-Glycerol 3-phosphate <=> 1-Acyl-sn-glycerol 3-phosphate + Orthophosphate (R12241, EC 2.3.1.275). Catalysed by acyl phosphate:glycerol-3-phosphate acyltransferase: HPOKI828_07570.
1,2-Diacyl-sn-glycerol => Phosphatidate. ATP + 1,2-Diacyl-sn-glycerol <=> ADP + Phosphatidate (R02240, EC 2.7.1.107). Catalysed by diacylglycerol kinase (ATP): HPOKI828_03555.
Glycerol <=> D-Glyceraldehyde. Glycerol + NADP+ <=> D-Glyceraldehyde + NADPH + H+ (R01041, EC 1.1.1.2). Catalysed by alcohol dehydrogenase (NADP+): HPOKI828_05490.
Acyl-[acyl-carrier protein] => Acyl phosphate. Acyl-[acyl-carrier protein] + Orthophosphate <=> Acyl phosphate + Acyl-carrier protein (R12240, EC 2.3.1.274). Catalysed by phosphate acyltransferase: HPOKI828_01080.
